One subsystem of model_rhoda_gf2 (baliga-lab/3H11_R12_SynCom), a genome-scale metabolic model of an organism or community that the file does not name: 7 reactions and 12 genes.
The model file names no subsystems; reactions are grouped by the subsystem or pathway that their identifiers have in BiGG, VMH, KEGG or MetaCyc, so a group may be only a fragment of its pathway.

- Methylisocitrate ⇌ Pyruvate + Succinate in the cytosol. (2S,3R)-3-hydroxybutane-1,2,3-tricarboxylate pyruvate-lyase (succinate-forming) (EC 4.1.3.30), encoded by FW510-R12_contig_1_1865.
- CoA + Propionyladenylate → AMP + H+ + Propionyl-CoA in the cytosol. Propionyladenylate:CoA propionyltransferase (EC 6.2.1.1, 6.2.1.17), encoded by FW510-R12_contig_1_16.
- H2O + Oxaloacetate + Propionyl-CoA → CoA + H+ + 2-Methylcitrate in the cytosol. propanoyl-CoA:oxaloacetate C-propanoyltransferase (thioester-hydrolysing, 1-carboxyethyl-forming) (EC 2.3.3.5, 4.1.3.31), encoded by FW510-R12_contig_1_1866.
- 2-Methylcitrate ⇌ H2O + cis-2-Methylaconitate in the cytosol. 2-Hydroxybutane-1,2,3-tricarboxylate hydro-lyase (EC 4.2.1.79), encoded by FW510-R12_contig_1_1868.
- Phosphate + Propionyl-CoA ⇌ CoA + Propionyl phosphate in the cytosol. propanoyl-CoA:phosphate propanoyltransferase (EC 2.3.1.-, 2.3.1.222, 2.3.1.8), encoded by FW510-R12_contig_1_2280.
- ATP + CoA + Propionate → ADP + Phosphate + Propionyl-CoA in the cytosol. Propanoate:CoA ligase (ADP-forming) (EC 6.2.1.13), encoded by FW510-R12_contig_1_1861 or FW510-R12_contig_1_1861.
- NADH + H+ + Propanal ⇌ NAD + Optal in the cytosol. Propane-1,3-diol:NAD+ 1-oxidoreductase (EC 1.1.1.1, 1.1.1.202), encoded by FW510-R12_contig_1_1015 or FW510-R12_contig_1_2081 or FW510-R12_contig_1_1090 or FW510-R12_contig_1_2602 or FW510-R12_contig_1_2341 or FW510-R12_contig_1_1802.

Subsystem: Propanoate metabolism